Riboflavin metabolism in an organism or community that the file does not name
Subsystem of SRR9206270.asm1 (Gibbons-Lab/2021_microbiome_course_data), a genome-scale metabolic model of an organism or community that the file does not name. It holds 3 reactions and 4 genes.
The model file names no subsystems; reactions are grouped by the subsystem or pathway that their identifiers have in BiGG, VMH, KEGG or MetaCyc, so a group may be only a fragment of its pathway.

1. Acid phosphatase (FMN) (ACP1_FMN), EC 3.1.3.102, 3.1.3.2
   FMN C17H19N4O9P + H2O => Phosphate + Riboflavin C17H20N4O6  (cytosol)
   Genes: k141_125_7 or k141_52_13

2. GTP cyclohydrolase II (GTPCII)
   GTP + 3 H2O => 2 5 Diamino 6 hydroxy 4 5 phosphoribosylamino pyrimidine + Formate + 2 H+ + Diphosphate  (cytosol)
   Genes: k141_35_10

3. Diaminohydroxyphosphoribosylaminopyrimidine deaminase (DHPPDA)
   2 5 Diamino 6 hydroxy 4 5 phosphoribosylamino pyrimidine + H2O + H+ => 5-Amino-6-(5'-phosphoribosylamino)uracil + Ammonium  (cytosol)
   Genes: k141_115_24